One subsystem of Published model iMM904, a genome-scale metabolic model of Saccharomyces cerevisiae S288C: 1 reaction.
The model file names no subsystems; reactions are grouped by the subsystem or pathway that their identifiers have in BiGG, VMH, KEGG or MetaCyc, so a group may be only a fragment of its pathway.

reaction | equation | compartment | EC | gene rule | PMID
geranylgeranyltranstransferase | Geranylgeranyl diphosphate + Isopentenyl diphosphate -> all trans Pentaprenyl diphosphate + Diphosphate | cytosol | 2.5.1.81 | - | -

Subsystem: Terpenoid backbone biosynthesis